GCF_009876345.1 (pascalaldo/bigg_models_data): Nucleotides and nucleic acids
Organism: an organism or community that the file does not name
7 reactions and 3 genes.
The model file names no subsystems; reactions are grouped by the subsystem or pathway that their identifiers have in BiGG, VMH, KEGG or MetaCyc, so a group may be only a fragment of its pathway.

1. Deoxycytidine kinase (ADADir), EC 2.7.1.145, 2.7.1.213, 2.7.1.74
   ATP + Deoxycytidine => ADP + DCMP + H+  (cytosol)
   Genes: CLOINNGCF_009876345_00890

2. NAD kinase  GTP (NADK1), EC 2.7.1.23
   GTP + NAD+ => GDP + H+ + NADP+  (cytosol)
   Genes: CLOINNGCF_009876345_10075

3. NAD kinase  dATP (NADK2), EC 2.7.1.23
   DATP + NAD+ => DADP + H+ + NADP+  (cytosol)
   Genes: CLOINNGCF_009876345_10075

4. NAD kinase  dGTP (NADK3), EC 2.7.1.23
   DGTP + NAD+ => DGDP + H+ + NADP+  (cytosol)
   Genes: CLOINNGCF_009876345_10075

5. NAD kinase  dCTP (NADK4), EC 2.7.1.23
   DCTP + NAD+ => DCDP + H+ + NADP+  (cytosol)
   Genes: CLOINNGCF_009876345_10075

6. NAD kinase  dTTP (NADK5), EC 2.7.1.23
   DTTP + NAD+ => DTDP + H+ + NADP+  (cytosol)
   Genes: CLOINNGCF_009876345_10075

7. Phosphoribosylaminoimidazole synthetase (PRAIS_1), EC 6.3.3.1
   ATP + 2-(Formamido)-N1-(5-phospho-D-ribosyl)acetamidine => ADP + 5-amino-1-(5-phospho-D-ribosyl)imidazole + H+ + Phosphate  (cytosol)
   Genes: CLOINNGCF_009876345_09540

Genes: CLOINNGCF_009876345_00890, CLOINNGCF_009876345_10075, CLOINNGCF_009876345_09540